AGORA2 Escherichia coli KTE139: Fatty acid biosynthesis
Organism: Escherichia coli KTE139
3 reactions and 2 genes.

reaction | equation | compartment | EC | gene rule | PMID
3-Hydroxy-OPC4-CoA :NAD+ Oxidoreductase | 3-Hydroxy-OPC4-CoA + NAD+ <-> 3-Oxo-OPC4-CoA + H+ + NADH | cytosol | - | WK3_RS10885 or WK3_RS03485 | -
3-Hydroxy-OPC6-CoA:NAD+ Oxidoreductase | 3-Hydroxy-OPC6-CoA + NAD+ <-> 3-Oxo-OPC6-CoA + H+ + NADH | cytosol | - | WK3_RS03485 or WK3_RS10885 | -
3-Hydroxy-OPC8-CoA:NAD+ Oxidoreductase | 3-Hydroxy-OPC8-CoA + NAD+ <-> 3-Oxo-OPC8-CoA + H+ + NADH | cytosol | - | WK3_RS03485 or WK3_RS10885 | -

Genes: WK3_RS10885, WK3_RS03485